Cardiolipin Biosynthesis CL(a-13:0/i-22:0/i-14:0/a-21:0)[rac] (PW512335)

Organism: Homo sapiens
Category: Metabolic

Reactions among these elements:
1. Dihydroxyacetone phosphate + NADH => Glycerol 3-phosphate + NAD; enzyme: Glycerol-3-phosphate dehydrogenase [NAD(+)], cytoplasmic (GPD1)
2. Anteisotridecanoyl-CoA + Glycerol 3-phosphate => Coenzyme A + LysoPA(a-13:0/0:0); enzyme: Glycerol-3-phosphate acyltransferase (GPAM)
3. LysoPA(a-13:0/0:0) + Isodocosanoyl-CoA => PA(a-13:0/i-22:0) + Coenzyme A; enzyme: 1-Acyl-sn-glycerol-3-phosphate acyltransferase epsilon (AGPAT5)
4. Cytidine triphosphate + PA(a-13:0/i-22:0) => Pyrophosphate + CDP-DG(a-13:0/i-22:0); enzyme: Phosphatidate cytidylyltransferase 2 (CDS2)
5. CDP-DG(a-13:0/i-22:0) + Glycerol 3-phosphate => PGP(a-13:0/i-22:0) + Cytidine monophosphate; enzyme: CDP-diacylglycerol--glycerol-3-phosphate 3-phosphatidyltransferase, mitochondrial (PGS1)

Proteins:
Glycerol-3-phosphate dehydrogenase [NAD(+)], cytoplasmic (GPD1, P21695); 1-Acyl-sn-glycerol-3-phosphate acyltransferase epsilon (AGPAT5, Q9NUQ2); Phosphatidate cytidylyltransferase 2 (CDS2, O95674); CDP-diacylglycerol--glycerol-3-phosphate 3-phosphatidyltransferase, mitochondrial (PGS1, Q32NB8); Phosphatidylglycerophosphatase and protein-tyrosine phosphatase 1 (PTPMT1, Q8WUK0); Cardiolipin synthase (CRLS1, Q9UJA2); Glycerol-3-phosphate acyltransferase

Genes in the diagram:
GPAM

Metabolites:
Anteisotridecanoyl-CoA; CDP-DG(a-13:0/i-22:0); CDP-DG(i-14:0/a-21:0); Coenzyme A; Cytidine monophosphate; Cytidine triphosphate; Dihydroxyacetone phosphate; Glycerol 3-phosphate; Hydrogen Ion; Isodocosanoyl-CoA; LysoPA(a-13:0/0:0); NAD; NADH; PA(a-13:0/i-22:0); PG(16:0/16:0); PGP(a-13:0/i-22:0); Phosphate; Pyrophosphate; Water

Description:
Cardiolipin (CL) is an important component of the inner mitochondrial membrane where it constitutes about 20% of the total lipid composition. It is essential for the optimal function of numerous enzymes that are involved in mitochondrial energy metabolism (Wikipedia). Cardiolipin biosynthesis occurs mainly in the mitochondria, but there also exists an alternative synthesis route for CDP-diacylglycerol that takes place in the endoplasmic reticulum. This second route may supplement this pathway. All membrane-localized enzymes are coloured dark green in the image. First, dihydroxyacetone phosphate (or glycerone phosphate) from glycolysis is used by the cytosolic enzyme glycerol-3-phosphate dehydrogenase [NAD(+)] to synthesize sn-glycerol 3-phosphate. Second, the mitochondrial outer membrane enzyme glycerol-3-phosphate acyltransferase esterifies an acyl-group to the sn-1 position of sn-glycerol 3-phosphate to form 1-acyl-sn-glycerol 3-phosphate (lysophosphatidic acid or LPA). Third, the enzyme 1-acyl-sn-glycerol-3-phosphate acyltransferase converts LPA into phosphatidic acid (PA or 1,2-diacyl-sn-glycerol 3-phosphate) by esterifying an acyl-group to the sn-2 position of the glycerol backbone. PA is then transferred to the inner mitochondrial membrane to continue cardiolipin synthesis. Fourth, magnesium-dependent phosphatidate cytidylyltransferase catalyzes the conversion of PA into CDP-diacylglycerol. Fifth, CDP-diacylglycerol--glycerol-3-phosphate 3-phosphatidyltransferase synthesizes phosphatidylglycerophosphate (PGP). Sixth, phosphatidylglycerophosphatase and protein-tyrosine phosphatase dephosphorylates PGP to form phosphatidylglycerol (PG). Last, cardiolipin synthase catalyzes the synthesis of cardiolipin by transferring a phosphatidyl group from a second CDP-diacylglycerol to PG. It requires a divalent metal cation cofactor.

References:
PMID 16678169, PMID 21173190, PMID 22409430, PMID 16460752